Secondary Metabolites: Leucine Biosynthesis (SMP0465055)

Organism: Haemophilus influenzae PittEE
Category: Metabolite Pathway / Metabolic
Propagated by homology from SMP0000996

Summary:
Leucine biosynthesis involves a five-step conversion process starting with a 3-methyl-2-oxovaleric acid interacting with acetyl-CoA and a water molecule through a 2-isopropylmalate synthase resulting in Coenzyme A, hydrogen Ion and 2-isopropylmalic acid. The latter compound reacts with isopropylmalate isomerase which dehydrates the compound resulting in a Isopropylmaleate. This compound reacts with water through a isopropylmalate isomerase resulting in 3-isopropylmalate. This compound interacts with a NAD-driven D-malate / 3-isopropylmalate dehydrogenase results in 2-isopropyl-3-oxosuccinate. This compound interacts spontaneously with hydrogen resulting in the release of carbon dioxide and ketoleucine. Ketoleucine interacts in a reversible reaction with L-glutamic acid through a branched-chain amino-acid aminotransferase resulting in Oxoglutaric acid and L-leucine. 2-isopropylmalate synthase and terminal transaminase TyrB can both be suppressed by leucine. 2-keto-isovalerate and tyrosine can both inhibit the TyrB, which lead to absence of IlvE activity. Without IlvE activity, 2-ketoisocaproate could not convert to leucine since branched-chain amino-acid aminotransferase (IlvE) is the only enzyme to facilitate the reaction.